Selenocompound metabolism in Porphyromonas gingivalis A7A1-28
Subsystem of 1403338.3 (emmamglass/Bacterial_Pathogens_GENRE_Database), a genome-scale metabolic model of Porphyromonas gingivalis A7A1-28. It holds 8 reactions and 22 genes.
The model file names no subsystems; reactions are grouped by the subsystem or pathway that their identifiers have in BiGG, VMH, KEGG or MetaCyc, so a group may be only a fragment of its pathway.
Gene identifiers with a prefix, such as tnr:Thena_0898, appear to be sequence matches in KEGG and can belong to other species.

1. Hydrogen selenide:NADP+ oxidoreductase (rxn32752_c), EC 1.8.1.-, 1.8.1.9
   Selenite + 3 NADPH + 4 H+ <=> 3 H2O + 3 NADP + Selenide  (cytosol)
   Genes: tnr:Thena_0898 or pgi:PG_1134 or mthn:4412656_02447 or mul:MUL_1479 or git:C6V83_10585

2. CHLREDRAFT_179884 aminotransferase-like protein [SP:A8JGE3_CHLRE] (rxn34306_c), EC 4.4.1.16
   Selenocysteine + AH2 <=> L-Alanine + Selenide + A  (cytosol)
   Genes: pgn:PGN_0766 or ttp:E6P07_06750 or rvi:RVIR1_05940 or rhj:HZY79_11435 or sfu:Sfum_1204

3. Selenide,Water Dikinase (rxn27531_c), EC 2.7.9.3
   H2O + ATP + Selenide <=> Selenophosphate + Phosphate + AMP + H+  (cytosol)
   Genes: pgi:PG_1753

4. methaneselenol:NADP+ oxidoreductase (rxn16213_c), EC 1.8.1.9
   Methylselenic acid + 2 NADPH + 3 H+ <=> Methaneselenol + 2 H2O + 2 NADP  (cytosol)
   Genes: tnr:Thena_0898 or pgi:PG_1134 or mthn:4412656_02447 or mul:MUL_1479 or git:C6V83_10585

5. Selenomethionine methanethiol-lyase (deaminating) (rxn03263_c), EC 4.4.1.1, 4.4.1.11
   Selenomethionine + H2O <=> Methaneselenol + NH3 + 2-Oxobutyrate  (cytosol)
   Genes: cbi:CLJ_B0032 or pgt:PGTDC60_1459

6. ATP:selenate adenylyltransferase (rxn23129_c), EC 2.7.7.4
   Selenate + ATP <=> PPi + Adenylylselenate  (cytosol)
   Genes: bju:BJ6T_83700 or nde:NIDE0411 or noa:BKM31_10935 or asz:ASN_3690 or psey:GU243_10370 or cad:Curi_c25190

7. 5-methyltetrahydropteroyltri-L-glutamate:L-selenohomocysteine Se-methyltransferase (rxn16206_c), EC 2.1.1.13, 2.1.1.14
   5-Methyltetrahydropteroyltri-L-glutamate + Selenohomocysteine <=> Tetrahydropteroyltri-L-glutamate + Selenomethionine  (cytosol)
   Genes: buy:D8S85_03065 or daa:AKL17_2636

8. Selenomethionine:tRNAMet ligase (AMP-forming) (rxn06781_c), EC 6.1.1.10
   ATP + 2 H+ + Selenomethionine + tRNA(Met) <=> Selenomethionyl-tRNA(Met) + PPi + AMP  (cytosol)
   Genes: pgn:PGN_0281